iJN678_acetate (SBGlab/PROMICON): Starch and sucrose metabolism
Organism: an organism or community that the file does not name
3 reactions and 3 genes.
The model file names no subsystems; reactions are grouped by the subsystem or pathway that their identifiers have in BiGG, VMH, KEGG or MetaCyc, so a group may be only a fragment of its pathway.

1. Alpha glucosidase (MALT), EC 3.2.1.20
   H2O + Maltose => 2 D-Glucose  (cytosol)
   Genes: SGL_RS03010

2. Glucosylglycerol-phosphate synthase (GGPS), EC 2.4.1.213
   ADPglucose + Glycerol 3-phosphate => ADP + H+ + 2-(beta-D-Glucosyl)-sn-glycerol 3-phosphate  (cytosol)
   Genes: SGL_RS11085

3. Glucosylglycerol 3-phosphatase (GGPP), EC 3.1.3.69
   H2O + 2-(beta-D-Glucosyl)-sn-glycerol 3-phosphate => Phosphate + 2-(beta-D-Glucosyl)-sn-glycerol  (cytosol)
   Genes: SGL_RS17630